Pathway: Citrate cycle (TCA cycle) - Azoarcus sp. KH32C
KEGG pathway aza00020
Organism: Azoarcus sp. KH32C (Prokaryotes > Bacteria > Betaproteobacteria > Azoarcus)
The steps and any description are KEGG's general ones. This genome's genes are matched to them by orthology.
Class: Metabolism > Carbohydrate metabolism

The citrate cycle (TCA cycle, Krebs cycle) is an important aerobic pathway for the final steps of the oxidation of carbohydrates and fatty acids. The cycle starts with acetyl-CoA, the activated form of acetate, derived from glycolysis and pyruvate oxidation for carbohydrates and from beta oxidation of fatty acids. The two-carbon acetyl group in acetyl-CoA is transferred to the four-carbon compound of oxaloacetate to form the six-carbon compound of citrate. In a series of reactions two carbons in citrate are oxidized to CO2 and the reaction pathway supplies NADH for use in the oxidative phosphorylation and other metabolic processes. The pathway also supplies important precursor metabolites including 2-oxoglutarate. At the end of the cycle the remaining four-carbon part is transformed back to oxaloacetate. According to the genome sequence data, many organisms seem to lack genes for the full cycle, but contain genes for specific segments.

Citrate cycle (TCA cycle, Krebs cycle) (module M00009, complete in this genome):
(1) Acetyl-CoA + Oxaloacetate <=> Citrate. Citrate + CoA <=> Acetyl-CoA + H2O + Oxaloacetate (R00351, EC 2.3.3.1). Catalysed by citrate synthase: gltA (AZKH_1823).
(2) Citrate <=> Isocitrate. Citrate <=> cis-Aconitate + H2O (R01325, EC 4.2.1.3). Catalysed by aconitate hydratase 2 / 2-methylisocitrate dehydratase: acnB (AZKH_2970); aconitate hydratase A / 2-methylisocitrate dehydratase: acnA (AZKH_1477). Then: Isocitrate <=> cis-Aconitate + H2O (R01900, EC 4.2.1.3). Catalysed by aconitate hydratase 2 / 2-methylisocitrate dehydratase: acnB; aconitate hydratase A / 2-methylisocitrate dehydratase: acnA. Alternatively: Citrate <=> Isocitrate (R01324, EC 4.2.1.3). Catalysed by aconitate hydratase 2 / 2-methylisocitrate dehydratase: acnB; aconitate hydratase A / 2-methylisocitrate dehydratase: acnA.
(3) Isocitrate => 2-Oxoglutarate. Isocitrate + NADP+ <=> Oxalosuccinate + NADPH + H+ (R01899, EC 1.1.1.42). Catalysed by isocitrate dehydrogenase: idh (AZKH_1230), icd (AZKH_1231). Then: Oxalosuccinate <=> 2-Oxoglutarate + CO2 (R00268, EC 1.1.1.42). Catalysed by isocitrate dehydrogenase: idh, icd. Alternatively: Isocitrate + NADP+ <=> 2-Oxoglutarate + CO2 + NADPH + H+ (R00267, EC 1.1.1.42). Catalysed by isocitrate dehydrogenase: idh, icd.
(4) 2-Oxoglutarate + Enzyme N6-(lipoyl)lysine => [Dihydrolipoyllysine-residue succinyltransferase] S-succinyldihydrolipoyllysine. 2-Oxoglutarate + Thiamin diphosphate <=> 3-Carboxy-1-hydroxypropyl-ThPP + CO2 (R00621, EC 1.2.4.2). Catalysed by 2-oxoglutarate dehydrogenase E1 component: sucA (AZKH_1824), sucA (AZKH_p0468). Then: 3-Carboxy-1-hydroxypropyl-ThPP + Enzyme N6-(lipoyl)lysine <=> [Dihydrolipoyllysine-residue succinyltransferase] S-succinyldihydrolipoyllysine + Thiamin diphosphate (R03316, EC 1.2.4.2). Catalysed by 2-oxoglutarate dehydrogenase E1 component: sucA. Alternatively: 2-Oxoglutarate + Enzyme N6-(lipoyl)lysine <=> [Dihydrolipoyllysine-residue succinyltransferase] S-succinyldihydrolipoyllysine + CO2 (R01700, EC 1.2.4.2). Catalysed by 2-oxoglutarate dehydrogenase E1 component: sucA.
(5) [Dihydrolipoyllysine-residue succinyltransferase] S-succinyldihydrolipoyllysine <=> Succinyl-CoA + Enzyme N6-(dihydrolipoyl)lysine. Succinyl-CoA + Enzyme N6-(dihydrolipoyl)lysine <=> CoA + [Dihydrolipoyllysine-residue succinyltransferase] S-succinyldihydrolipoyllysine (R02570, EC 2.3.1.61). Catalysed by 2-oxoglutarate dehydrogenase E2 component (dihydrolipoamide succinyltransferase): sucB_odhB (AZKH_1825), sucB_odhB (AZKH_p0467).
(6) Enzyme N6-(dihydrolipoyl)lysine <=> Enzyme N6-(lipoyl)lysine. Enzyme N6-(dihydrolipoyl)lysine + NAD+ <=> Enzyme N6-(lipoyl)lysine + NADH + H+ (R07618, EC 1.8.1.4). Catalysed by dihydrolipoyl dehydrogenase: lpd (AZKH_1445), odhL_ldp (AZKH_1826).
- Alternative to steps 4-5: 2-Oxoglutarate <=> Succinyl-CoA. 2 Reduced ferredoxin + Succinyl-CoA + CO2 + 2 H+ <=> 2 Oxidized ferredoxin + 2-Oxoglutarate + CoA (R01197, EC 1.2.7.11, 1.2.7.3). Catalysed by 2-oxoglutarate/2-oxoacid ferredoxin oxidoreductase subunit alpha: korA (AZKH_1674), korA (AZKH_2909), korA (AZKH_p0584); 2-oxoglutarate/2-oxoacid ferredoxin oxidoreductase subunit beta: korB (AZKH_1675), korB (AZKH_2908), korB (AZKH_p0583).
(7) Succinyl-CoA <=> Succinate. ATP + Succinate + CoA <=> ADP + Orthophosphate + Succinyl-CoA (R00405, EC 6.2.1.5). Catalysed by succinyl-CoA synthetase alpha subunit: sucD (AZKH_0772); succinyl-CoA synthetase beta subunit: sucC (AZKH_0771). Alternatively: Succinyl-CoA + Acetate <=> Acetyl-CoA + Succinate (R10343, EC 2.8.3.18). Catalysed by succinyl-CoA:acetate CoA-transferase: cat1 (AZKH_4172).
(8) Succinate <=> Fumarate. Quinone + Succinate <=> Hydroquinone + Fumarate (R02164, EC 1.3.5.1). Catalysed by succinate dehydrogenase flavoprotein subunit: sdhA (AZKH_1820); succinate dehydrogenase iron-sulfur subunit: sdhB (AZKH_1821), sdhB (AZKH_p0096); succinate dehydrogenase cytochrome b subunit: sdhC (AZKH_1818), sdhC (AZKH_p0098); succinate dehydrogenase membrane anchor subunit: sdhD (AZKH_1819), sdhD (AZKH_p0097); succinate dehydrogenase flavoprotein subunit: frdA (AZKH_0529); succinate dehydrogenase iron-sulfur subunit: frdB (AZKH_0530); succinate dehydrogenase subunit C: frdC (AZKH_0531).
(9) Fumarate <=> (S)-Malate. (S)-Malate <=> Fumarate + H2O (R01082, EC 4.2.1.2). Catalysed by fumarate hydratase, class I: fumA (AZKH_1718); fumarate hydratase, class II: fumC (AZKH_4118).
(10) (S)-Malate <=> Oxaloacetate. (S)-Malate + NAD+ <=> Oxaloacetate + NADH + H+ (R00342, EC 1.1.1.37). Catalysed by malate dehydrogenase: mdh (AZKH_1816).

Further reactions:
- Pyruvate <=> Acetyl-CoA. 2 Reduced ferredoxin + Acetyl-CoA + CO2 + 2 H+ <=> 2 Oxidized ferredoxin + Pyruvate + CoA (R01196, EC 1.2.7.11). Catalysed by 2-oxoglutarate/2-oxoacid ferredoxin oxidoreductase subunit alpha: korA; 2-oxoglutarate/2-oxoacid ferredoxin oxidoreductase subunit beta: korB.

Modules complete in this genome:
- Citrate cycle, first carbon oxidation, oxaloacetate => 2-oxoglutarate (M00010)
- Citrate cycle, second carbon oxidation, 2-oxoglutarate => oxaloacetate (M00011)
- Gluconeogenesis, oxaloacetate => fructose-6P (M00003)
- Citrate cycle (TCA cycle, Krebs cycle) (M00009)
- Pyruvate oxidation, pyruvate => acetyl-CoA (M00307)
